Bile acid metabolism in Streptococcus agalactiae GB00111
Subsystem of AGORA2 Streptococcus agalactiae GB00111, a genome-scale metabolic model of Streptococcus agalactiae GB00111, version 2.01. It holds 3 reactions and 6 genes.

1. Glycodeoxycholate hydrolysis by bile salt hydrolase (EC 3.5.1.24)
   Glycodeoxycholic Acid + Water => deoxycholic acid + Glycine + proton  (extracellular space)
   Genes: SAG0311_RS116925 or WP_001254335.1 or QOR44_RS00735 or SAG0311_RS111710 or QOR44_RS09060

2. rxn03289
   3alpha,7alpha,12alpha,24-Tetrahydroxy-5beta-cholestanoyl-CoA + Nicotinamide adenine dinucleotide <=> 3alpha,7alpha,12alpha-trihydroxy-24-oxo-5beta-cholestan-26-oyl-CoA(4-) + proton + Nicotinamide adenine dinucleotide - reduced  (cytosol)
   Genes: SAG0311_RS112965

3. Taurodeoxycholate hydrolysis by bile salt hydrolase (EC 3.5.1.24)
   Water + Taurodeoxycholic acid => deoxycholic acid + Taurine  (extracellular space)
   Genes: QOR44_RS09060 or SAG0311_RS111710 or WP_001254335.1 or QOR44_RS00735 or SAG0311_RS116925

Genes: SAG0311_RS116925, WP_001254335.1, QOR44_RS00735, SAG0311_RS111710, QOR44_RS09060, SAG0311_RS112965